SRR9220767.asm1 (Gibbons-Lab/2021_microbiome_course_data): Folate biosynthesis
Organism: an organism or community that the file does not name
6 reactions and 1 gene.
The model file names no subsystems; reactions are grouped by the subsystem or pathway that their identifiers have in BiGG, VMH, KEGG or MetaCyc, so a group may be only a fragment of its pathway.

- 4-aminobenzoate-glutamate + H2O + H+ ⇌ 4-Aminobenzoate + D-Glutamate in the cytosol. DACL, no gene assigned.
- 2 Amino 4 hydroxy 6 hydroxymethyl 7 8 dihydropteridine + 4-Aminobenzoate → Dihydropteroate + H2O in the cytosol. Dihydropteroate synthase, no gene assigned. MetaNetX MNXR142732.
- Folate + H+ + NADH → 7,8-Dihydrofolate + NAD+ in the cytosol. Dihydrofolate:NAD+ oxidoreductase (EC 1.5.1.3), encoded by k141_33_106. KEGG R02235; MetaNetX MNXR97399.
- Dihydroneopterin → 2 Amino 4 hydroxy 6 hydroxymethyl 7 8 dihydropteridine + Glycolaldehyde in the cytosol. Dihydroneopterin aldolase, no gene assigned. MetaNetX MNXR138235.
- Folate + 2 H+ + 2 NADH → 2 NAD+ + 5,6,7,8-Tetrahydrofolate in the cytosol. 5,6,7,8-Tetrahydrofolate:NAD+ oxidoreductase (EC 1.5.1.3), encoded by k141_33_106. KEGG R00937; MetaNetX MNXR104809.
- Folate + 2 H+ + 2 NADPH → 2 NADP+ + 5,6,7,8-Tetrahydrofolate in the cytosol. 5,6,7,8-Tetrahydrofolate:NADP+ oxidoreductase (EC 1.5.1.3), encoded by k141_33_106. KEGG R00940; MetaNetX MNXR104810.